KBase model GCF_000007985.2: Phenylalanine, tyrosine and tryptophan biosynthesis
Organism: Geobacter sulfurreducens PCA
19 reactions and 20 genes.
The model file names no subsystems; reactions are grouped by the subsystem or pathway that their identifiers have in BiGG, VMH, KEGG or MetaCyc, so a group may be only a fragment of its pathway.

1. ATP:shikimate 3-phosphotransferase, EC 2.7.1.71
   ATP + Shikimate ⇌ ADP + H+ + 3-phosphoshikimate  (cytosol)
   Genes: GSU2026

2. Phosphoenolpyruvate:3-phosphoshikimate 5-O-(1-carboxyvinyl)-transferase, EC 2.5.1.19
   Phosphoenolpyruvate + 3-phosphoshikimate ⇌ Phosphate + 5-O--1-Carboxyvinyl-3-phosphoshikimate  (cytosol)
   Genes: GSU2606

3. 5-O-(1-Carboxyvinyl)-3-phosphoshikimate phosphate-lyase (chorismate-forming), EC 4.2.3.5
   5-O--1-Carboxyvinyl-3-phosphoshikimate → Phosphate + Chorismate  (cytosol)
   Genes: GSU2027

4. Chorismate pyruvate-lyase (amino-accepting), EC 4.1.3.27
   L-Glutamine + Chorismate → Pyruvate + L-Glutamate + H+ + Anthranilate  (cytosol)
   Genes: GSU2383 and GSU2382

5. N-(5-Phospho-D-ribosyl)anthranilate:pyrophosphate phosphoribosyl-transferase, EC 2.4.2.18
   Anthranilate + PRPP → PPi + H+ + N-5-phosphoribosyl-anthranilate  (cytosol)
   Genes: GSU2381

6. N-(5-Phospho-beta-D-ribosyl)anthranilate ketol-isomerase, EC 5.3.1.24
   N-5-phosphoribosyl-anthranilate ⇌ 1-(2-carboxyphenylamino)-1-deoxyribulose 5-phosphate  (cytosol)
   Genes: GSU2378

7. 1-(2-Carboxyphenylamino)-1-deoxy-D-ribulose-5-phosphate carboxy-lyase(cyclizing), EC 4.1.1.48
   H+ + 1-(2-carboxyphenylamino)-1-deoxyribulose 5-phosphate → H2O + CO2 + Indoleglycerol phosphate  (cytosol)
   Genes: GSU2380

8. (1S,2R)-1-C-(indol-3-yl)glycerol 3-phosphate D-glyceraldehyde-3-phosphate-lyase, EC 4.1.2.8, 4.2.1.20
   Indoleglycerol phosphate ⇌ Glyceraldehyde3-phosphate + indol  (cytosol)
   Genes: GSU2375 and GSU2371

9. L-serine hydro-lyase (adding indole; L-tryptophan-forming), EC 4.2.1.122, 4.2.1.20
   L-Serine + indol → H2O + L-Tryptophan  (cytosol)
   Genes: GSU2375 and GSU2371

10. chorismate pyruvate-lyase (amino-accepting; anthranilate-forming), EC 4.1.3.27
   NH3 + Chorismate → H2O + Pyruvate + H+ + Anthranilate  (cytosol)
   Genes: GSU2383 and GSU2382

11. Chorismate pyruvatemutase, EC 5.4.99.5
   Chorismate → Prephenate  (cytosol)

12. Prephenate:NAD+ oxidoreductase(decarboxylating), EC 1.3.1.12
   NAD + Prephenate → NADH + CO2 + p-hydroxyphenylpyruvate  (cytosol)
   Genes: GSU2607

13. Prephenate:NADP+ oxidoreductase(decarboxylating), EC 1.3.1.13
   NADP + Prephenate → NADPH + CO2 + p-hydroxyphenylpyruvate  (cytosol)
   Genes: GSU2607

14. prephenate hydro-lyase (decarboxylating; phenylpyruvate-forming), EC 4.2.1.51, 4.2.1.91
   H+ + Prephenate → H2O + CO2 + Phenylpyruvate  (cytosol)
   Genes: GSU2608

15. L-arogenate:2-oxoglutarate aminotransferase, EC 2.6.1.57, 2.6.1.78
   Oxaloacetate + Pretyrosine ⇌ L-Aspartate + Prephenate  (cytosol)
   Genes: GSU1061

16. Shikimate:NADP+ 3-oxidoreductase, EC 1.1.1.25, 1.1.1.282
   NADP + Shikimate ⇌ NADPH + H+ + 3-Dehydroshikimate  (cytosol)
   Genes: GSU1490

17. Phosphoenolpyruvate:D-erythrose-4-phosphate C-(1-carboxyvinyl)transferase (phosphate hydrolysing, 2-carboxy-2-oxoethyl-forming), EC 2.5.1.54, 4.1.2.15
   H2O + Phosphoenolpyruvate + D-Erythrose4-phosphate → Phosphate + DAHP  (cytosol)
   Genes: GSU2291 and GSU3142 and GSU3333 and GSU1829

18. 2-Dehydro-3-deoxy-D-arabino-heptonate 7-phosphate phosphate-lyase (cyclyzing), EC 4.2.3.4
   DAHP → Phosphate + 5-Dehydroquinate  (cytosol)
   Genes: GSU2025

19. 3-Dehydroquinate hydro-lyase, EC 4.2.1.10
   5-Dehydroquinate → H2O + 3-Dehydroshikimate  (cytosol)
   Genes: GSU2022

Genes: GSU2375, GSU2371, GSU2026, GSU2607, GSU2025, GSU2383, GSU2382, GSU1490, GSU2608, GSU2027, GSU1061, GSU2378, GSU2381, GSU2606, GSU2022, GSU2291, GSU3142, GSU3333, GSU1829, GSU2380